Propanoate metabolism in an organism or community that the file does not name
Subsystem of Gonzalez2010_N_pharaonis_metabolism (ankueken/concordant_complexes), a genome-scale metabolic model of an organism or community that the file does not name. It holds 4 reactions.
The model file names no subsystems; reactions are grouped by the subsystem or pathway that their identifiers have in BiGG, VMH, KEGG or MetaCyc, so a group may be only a fragment of its pathway.

reaction | equation | compartment | EC | gene rule | PMID
(S)-2-Methyl-3-oxopropanoyl-CoA carboxy-lyase | (S)-2-Methyl-3-oxopropanoyl-CoA + H+ → Propanoyl-CoA + CO2 | intracellular | - | - | -
Propinol adenylate:CoA ligase (AMP-forming) | CoA + Propinol adenylate ⇌ Propanoyl-CoA + AMP + H+ | intracellular | - | - | -
Propanoate:CoA ligase (ADP-forming) | CoA + ATP + Propanoate → Propanoyl-CoA + ADP + Orthophosphate | intracellular | - | - | -
Propanoate:CoA ligase (AMP-forming) | ATP + Propanoate → Pyrophosphate + Propinol adenylate | intracellular | - | - | -